One subsystem of Fischerella-sp-NIES-3754 (paromita98/RECONSTRUCTION-OF-GENOME-SCALE-METABOLIC-MODEL), a genome-scale metabolic model of an organism or community that the file does not name: 33 reactions.

1. Butanoate:CoA ligase (AMP-forming), EC 6.2.1.3
   ATP + CoA + Butyrate → PPi + H+ + AMP + Butyryl-CoA  (cytosol)

2. Palmitate:CoA ligase (AMP-forming), EC 6.2.1.3
   ATP + CoA + Palmitate → PPi + H+ + AMP + Palmitoyl-CoA  (cytosol)

3. FACOAL140(ISO), EC 6.2.1.3
   ATP + CoA + fa1 → PPi + AMP + fa1coa  (cytosol)

4. FACOAL150(anteiso), EC 6.2.1.3
   ATP + CoA + fa4 → PPi + AMP + fa4coa  (cytosol)

5. FACOAL150(ISO), EC 6.2.1.3
   ATP + CoA + fa3 → PPi + AMP + fa3coa  (cytosol)

6. FACOAL160(ISO), EC 6.2.1.3
   ATP + CoA + fa6 → PPi + AMP + fa6coa  (cytosol)

7. FACOAL170(anteiso), EC 6.2.1.3
   ATP + CoA + fa12 → PPi + AMP + fa12coa  (cytosol)

8. FACOAL170(ISO), EC 6.2.1.3
   ATP + CoA + fa11 → PPi + AMP + fa11coa  (cytosol)

9. acyl-coenzyme A ligase, EC 6.2.1.3
   ATP + CoA + Myristic acid → PPi + H+ + AMP + Myristoyl-CoA  (cytosol)

10. fatty-acid-CoA ligase (decanoate transport via vectoral Co-A coupling), EC 6.2.1.3
   ATP [cytosol] + CoA [cytosol] + H+ [extracellular space] + Decanoate [extracellular space] → PPi [cytosol] + 2 H+ [cytosol] + AMP [cytosol] + Decanoyl-CoA [cytosol]

11. fatty-acid-CoA ligase (dodecanoate transport via vectoral Co-A coupling), EC 6.2.1.3
   ATP [cytosol] + CoA [cytosol] + H+ [extracellular space] + ddca [extracellular space] → PPi [cytosol] + 2 H+ [cytosol] + AMP [cytosol] + Lauroyl-CoA [cytosol]

12. fatty-acid-CoA ligase (tetradecanoate transport via vectoral Co-A coupling), EC 6.2.1.3
   ATP [cytosol] + CoA [cytosol] + H+ [extracellular space] + Myristic acid [extracellular space] → PPi [cytosol] + 2 H+ [cytosol] + AMP [cytosol] + Myristoyl-CoA [cytosol]

13. fatty-acid-CoA ligase (tetradecenoate transport via vectoral Co-A coupling), EC 6.2.1.3
   ATP [cytosol] + CoA [cytosol] + H+ [extracellular space] + tetradecenoate [extracellular space] → PPi [cytosol] + H+ [cytosol] + AMP [cytosol] + Tetradecenoyl-CoA [cytosol]

14. fatty-acid-CoA ligase (hexadecanoate transport via vectoral Co-A coupling), EC 6.2.1.3
   ATP [cytosol] + CoA [cytosol] + H+ [extracellular space] + Palmitate [extracellular space] → PPi [cytosol] + 2 H+ [cytosol] + AMP [cytosol] + Palmitoyl-CoA [cytosol]

15. fatty-acid-CoA ligase (hexadecenoate transport via vectoral Co-A coupling), EC 6.2.1.3
   ATP [cytosol] + CoA [cytosol] + H+ [extracellular space] + hexadecenoate [extracellular space] → PPi [cytosol] + H+ [cytosol] + AMP [cytosol] + Hexadecenoyl-CoA [cytosol]

16. fatty-acid-CoA ligase (octadecanoate transport via vectoral Co-A coupling), EC 6.2.1.3
   ATP [cytosol] + CoA [cytosol] + H+ [extracellular space] + ocdca [extracellular space] → PPi [cytosol] + 2 H+ [cytosol] + AMP [cytosol] + strcoa [cytosol]

17. fatty-acid-CoA ligase (octadecenoate transport via vectoral Co-A coupling), EC 6.2.1.3
   ATP [cytosol] + CoA [cytosol] + H+ [extracellular space] + octadecenoate [extracellular space] → PPi [cytosol] + H+ [cytosol] + AMP [cytosol] + Octadecenoyl-CoA [cytosol]

18. fatty-acid-CoA ligase (hexanoate transport via vectoral Co-A coupling), EC 6.2.1.3
   ATP [cytosol] + CoA [cytosol] + H+ [extracellular space] + Hexanoate [extracellular space] → PPi [cytosol] + 2 H+ [cytosol] + AMP [cytosol] + Hexanoyl-CoA [cytosol]

19. fatty-acid-CoA ligase (octanoate transport via vectoral Co-A coupling), EC 6.2.1.3
   ATP [cytosol] + CoA [cytosol] + H+ [extracellular space] + octanoate [extracellular space] → PPi [cytosol] + 2 H+ [cytosol] + AMP [cytosol] + Octanoyl-CoA [cytosol]

20. octanoyl-CoA ligase, EC 6.2.1.3
   ATP + CoA + octanoate → PPi + H+ + AMP + Octanoyl-CoA  (cytosol)

21. fatty-acid--CoA ligase (octadecynoate), EC 6.2.1.3
   ATP + CoA + octadecynoate → PPi + AMP + Octadecynoyl-CoA  (cytosol)

22. acyl-coenzyme A ligase, EC 6.2.1.3
   ATP + CoA + ocdca → PPi + H+ + AMP + strcoa  (cytosol)

23. acyl-coenzyme A ligase, EC 6.2.1.3
   ATP + CoA + ddca → PPi + H+ + AMP + Lauroyl-CoA  (cytosol)

24. fatty-acid--CoA ligase (decanoate), peroxisomal, EC 6.2.1.3
   ATP + CoA + Decanoate → PPi + H+ + AMP + Decanoyl-CoA  (cytosol)

25. fatty-acid--CoA ligase (Iso-C16:1), EC 6.2.1.3
   ATP + CoA + Fatty acid (Iso-C16:1) ⇌ PPi + H+ + AMP + Iso-C16:1 CoA  (cytosol)

26. fatty-acid--CoA ligase (anteiso-C17:1), EC 6.2.1.3
   ATP + CoA + Fatty acid (Anteiso-C17:1) ⇌ PPi + H+ + AMP + Anteiso-C17:1 CoA  (cytosol)

27. fatty-acid--CoA ligase (Iso-C17:1), EC 6.2.1.3
   ATP + CoA + Fatty acid (Iso-C17:1) ⇌ PPi + H+ + AMP + Iso-C17:1 CoA  (cytosol)

28. fatty-acid--CoA ligase (Iso-C14:0), EC 6.2.1.3
   ATP + CoA + fa1 → PPi + AMP + Iso-C14:0 CoA  (cytosol)

29. fatty-acid--CoA ligase (anteiso-C15:0), EC 6.2.1.3
   ATP + CoA + fa4 → PPi + AMP + Anteiso-C15:0 CoA  (cytosol)

30. fatty-acid--CoA ligase (Iso-C15:0), EC 6.2.1.3
   ATP + CoA + fa3 → PPi + AMP + Iso-C15:0 CoA  (cytosol)

31. fatty-acid--CoA ligase (Iso-C16:0), EC 6.2.1.3
   ATP + CoA + fa6 → PPi + AMP + Iso-C16:0 CoA  (cytosol)

32. fatty-acid--CoA ligase (Iso-C17:0), EC 6.2.1.3
   ATP + CoA + fa11 → PPi + AMP + Iso-C17:0 CoA  (cytosol)

33. acyl coa transferase (c18:1(c9)), EC 6.2.1.3
   ATP + CoA + Oleate → PPi + H+ + AMP + cis-octadec-9-enoyl-coa  (cytosol)

Subsystem: phosphatidylcholine acyl editing